The Consensus Genome-Scale Metabolic Model of Yeast (hongzhonglu/digital_cell_course): Galactose metabolism
Organism: Saccharomyces cerevisiae S288C
5 reactions and 2 genes.

1. UTP-glucose-1-phosphate uridylyltransferase, EC 2.7.7.9
   D-glucose 1-phosphate + H+ + UTP <=> diphosphate + UDP-D-glucose  (cytoplasm)
   Genes: YHL012W or UGP1 [YKL035W]
   Evidence: PMID 7588797
   KEGG R00289; MetaNetX MNXR143121
   Note: MetaNetX ID curated (PR #220)

2. ATP:D-tagatose 6-phosphotransferase, EC 2.7.1.101
   ATP + D-tagatose => ADP + H+ + D-tagatofuranose 6-phosphate  (cytoplasm)
   KEGG R02927; MetaNetX MNXR107830
   Note: added after the Biolog update (PR #149); seed:rxn02094;D-tagatose_C Source

3. D-tagatose 6-phosphate 4-epimerase
   D-tagatofuranose 6-phosphate <=> D-fructose 6-phosphate  (cytoplasm)
   Note: added after the Biolog update (PR #149); D-tagatose_C Source

4. a-galactosidase (stachyose), EC 3.2.1.22
   H2O + stachyose => D-galactose + raffinose  (cytoplasm)
   KEGG R03634; MetaNetX MNXR100010
   Note: metabolites observed in metabolomics data (PR #156)

5. stachyose synthase, EC 2.4.1.-
   sucrose + stachyose => 2 raffinose  (cytoplasm)
   MetaNetX MNXR122225
   Note: metabolites observed in metabolomics data (PR #156)